One subsystem of 1260222.3 (emmamglass/PATHGENN), a genome-scale metabolic model of Chlamydia trachomatis IU824: 4 reactions and 7 genes.
The model file names no subsystems; reactions are grouped by the subsystem or pathway that their identifiers have in BiGG, VMH, KEGG or MetaCyc, so a group may be only a fragment of its pathway.
Gene identifiers with a prefix, such as rpe:RPE_1761, appear to be sequence matches in KEGG and can belong to other species.

1. ATP:selenate adenylyltransferase, EC 2.7.7.4
   Selenate + ATP <-> PPi + Adenylylselenate  (cytosol)
   Genes: rpe:RPE_1761 or nmv:NITMOv2_0338 or ssam:E3D00_04020 or mes:Meso_0834

2. Hydrogen selenide:NADP+ oxidoreductase, EC 1.8.1.-, 1.8.1.9
   Selenite + 3 NADPH + 4 H+ <-> Selenide + 3 H2O + 3 NADP  (cytosol)
   Genes: cto:CTL2C_606 or rha:RHA1_ro08878

3. methaneselenol:NADP+ oxidoreductase, EC 1.8.1.9
   Methylselenic acid + 2 NADPH + 3 H+ <-> Methaneselenol + 2 H2O + 2 NADP  (cytosol)
   Genes: cto:CTL2C_606 or rha:RHA1_ro08878

4. 5-methyltetrahydropteroyltri-L-glutamate:L-selenohomocysteine Se-methyltransferase, EC 2.1.1.13, 2.1.1.14
   5-Methyltetrahydropteroyltri-L-glutamate + Selenohomocysteine <-> Tetrahydropteroyltri-L-glutamate + Selenomethionine  (cytosol)
   Genes: daa:AKL17_2636

Subsystem: Selenocompound metabolism